Anaplerotic Reactions in an organism or community that the file does not name
Subsystem of NL_bin_6_pep (JianfengLiu1/Biohydrogen_GEMs_iMeta), a genome-scale metabolic model of an organism or community that the file does not name. It holds 3 reactions and 3 genes.
The model file names no subsystems; reactions are grouped by the subsystem or pathway that their identifiers have in BiGG, VMH, KEGG or MetaCyc, so a group may be only a fragment of its pathway.

1. Malic enzyme (NADP) (ME2), EC 1.1.1.40
   L-Malate + NADP+ => CO2 + NADPH + Pyruvate  (cytosol)
   Genes: NL_bin_6_GM000159

2. Inorganic diphosphatase (PPA), EC 3.6.1.1
   H2O + Diphosphate => H+ + 2 Phosphate  (cytosol)
   Genes: NL_bin_6_GM001312 or NL_bin_6_GM001587

3. Inorganic triphosphatase (PPA2), EC 3.6.1.25
   H2O + Inorganic triphosphate => H+ + Phosphate + Diphosphate  (cytosol)
   Genes: NL_bin_6_GM001312

Genes: NL_bin_6_GM000159, NL_bin_6_GM001312, NL_bin_6_GM001587